Nitrogen cycle - Hartmannibacter diazotrophicus
KEGG pathway hdi01310
Organism: Hartmannibacter diazotrophicus (Prokaryotes > Bacteria > Alphaproteobacteria > Hartmannibacter)
Genes are placed on KEGG's reference pathway by orthology. The organism may not use every step.
Class: Pathway map

Assimilatory nitrate reduction, nitrate => ammonia (module M00531, complete in this genome):
Step 1: Nitrate => Nitrite. Nitrite + Acceptor + H2O <=> Nitrate + Reduced acceptor (R00798, EC 1.7.99.-). Catalysed by assimilatory nitrate reductase catalytic subunit: nasA (HDIA_2370).
Step 2: Nitrite => Ammonia. Ammonia + 3 NAD+ + 2 H2O <=> Nitrite + 3 NADH + 3 H+ (R00787, EC 1.7.1.4). Catalysed by nitrite reductase [NAD(P)H] small subunit: nasE (HDIA_2369); nitrite reductase [NAD(P)H] large subunit: nasD_2 (HDIA_2368). Alternatively: Ammonia + 3 NADP+ + 2 H2O <=> Nitrite + 3 NADPH + 3 H+ (R00789, EC 1.7.1.4). Catalysed by nitrite reductase [NAD(P)H] small subunit: nasE; nitrite reductase [NAD(P)H] large subunit: nasD_2.

Further reactions:
  Nitrogen => Ammonia. 16 ATP + Nitrogen + 8 Reduced ferredoxin + 8 H+ + 16 H2O <=> 16 Orthophosphate + 16 ADP + 8 Oxidized ferredoxin + 2 Ammonia + Hydrogen (R05185, EC 1.18.6.1). Catalysed by nitrogenase molybdenum-iron protein alpha chain: nifD (HDIA_4342); nitrogenase iron protein NifH: nifH (HDIA_4343); nitrogenase molybdenum-iron protein beta chain: nifK1 (HDIA_4341).

Modules complete in this genome:
  Assimilatory nitrate reduction, nitrate => ammonia (M00531)
  Nitrogen fixation, nitrogen => ammonia (M00175)
